Biosynthesis of cofactors - Alteromonas sp. CI.11.F.A3
KEGG pathway altf01240
Organism: Alteromonas sp. CI.11.F.A3 (Prokaryotes > Bacteria > other Gammaproteobacteria > Alteromonas)
Genes are placed on KEGG's reference pathway by orthology. The organism may not use every step.
Only part of this genome's gene assignments is listed here.
Class: Pathway map

[Pyrimidine ribonucleotide biosynthesis, UMP => UDP/UTP,CDP/CTP (module M00052, partly present)]
1. UMP <=> UDP. ATP + UMP <=> ADP + UDP (R00158, EC 2.7.4.22). Catalysed by uridylate kinase: pyrH (R1T43_16125).
2. UDP <=> UTP. ATP + UDP <=> ADP + UTP (R00156, EC 2.7.4.6). Catalysed by nucleoside-diphosphate kinase: ndk (R1T43_07155).
3. UTP => CTP. Reaction R00571 or R00573.
4. CTP <=> CDP. ATP + CDP <=> ADP + CTP (R00570, EC 2.7.4.6). Catalysed by nucleoside-diphosphate kinase: ndk.

[Further reactions]
  L-Glutamate => L-Glutamyl-tRNA(Glu). tRNA(Glu) + L-Glutamate + ATP <=> L-Glutamyl-tRNA(Glu) + Diphosphate + AMP (R05578, EC 6.1.1.17). Catalysed by glutamyl-tRNA synthetase: gltX (R1T43_13855).
  L-Glutamyl-tRNA(Glu) => (S)-4-Amino-5-oxopentanoate. L-Glutamyl-tRNA(Glu) + NADPH + H+ <=> (S)-4-Amino-5-oxopentanoate + tRNA(Glu) + NADP+ (R04109, EC 1.2.1.70). Catalysed by glutamyl-tRNA reductase: hemA (R1T43_13380).
  Uroporphyrinogen III => Coproporphyrinogen III. Uroporphyrinogen III <=> Coproporphyrinogen III + 4 CO2 (R03197, EC 4.1.1.37). Catalysed by uroporphyrinogen decarboxylase: hemE (R1T43_02305).
  Malonyl-[acp] methyl ester => 3-Ketoglutaryl-[acp] methyl ester. Malonyl-[acp] methyl ester + Malonyl-[acyl-carrier protein] <=> 3-Ketoglutaryl-[acp] methyl ester + CO2 + Acyl-carrier protein (R10115, EC 2.3.1.41). Catalysed by 3-oxoacyl-[acyl-carrier-protein] synthase I: fabB (R1T43_08310).
  Glutaryl-[acp] methyl ester => 3-Ketopimeloyl-[acp] methyl ester. Glutaryl-[acp] methyl ester + Malonyl-[acyl-carrier protein] <=> 3-Ketopimeloyl-[acp] methyl ester + CO2 + Acyl-carrier protein (R10119, EC 2.3.1.41). Catalysed by 3-oxoacyl-[acyl-carrier-protein] synthase I: fabB.
  Pimeloyl-[acyl-carrier protein] methyl ester => Pimeloyl-[acyl-carrier protein]. Pimeloyl-[acyl-carrier protein] methyl ester + H2O <=> Pimeloyl-[acyl-carrier protein] + Methanol (R09725, EC 3.1.1.85). Catalysed by pimeloyl-[acyl-carrier protein] methyl ester esterase: bioH (R1T43_01085).
  GTP => 2,5-Diamino-6-(5-phospho-D-ribosylamino)pyrimidin-4(3H)-one. GTP + 4 H2O <=> Formate + 2,5-Diamino-6-(5-phospho-D-ribosylamino)pyrimidin-4(3H)-one + 2 Orthophosphate (R00425, EC 3.5.4.25). Catalysed by 3,4-dihydroxy 2-butanone 4-phosphate synthase / GTP cyclohydrolase II: ribBA (R1T43_07605).
  D-Ribulose 5-phosphate => L-3,4-Dihydroxybutan-2-one 4-phosphate. D-Ribulose 5-phosphate <=> L-3,4-Dihydroxybutan-2-one 4-phosphate + Formate (R07281, EC 4.1.99.12). Catalysed by 3,4-dihydroxy 2-butanone 4-phosphate synthase / GTP cyclohydrolase II: ribBA.
  Thiamin monophosphate => Thiamin diphosphate. ATP + Thiamin monophosphate <=> ADP + Thiamin diphosphate (R00617, EC 2.7.4.16). Catalysed by thiamine-monophosphate kinase: thiL (R1T43_07620).
  O-Phospho-4-hydroxy-L-threonine => 2-Amino-3-oxo-4-phosphonooxybutyrate. O-Phospho-4-hydroxy-L-threonine + NAD+ <=> 2-Amino-3-oxo-4-phosphonooxybutyrate + NADH + H+ (R05681, EC 1.1.1.262). Catalysed by 4-hydroxythreonine-4-phosphate dehydrogenase: pdxA (R1T43_17190).
  2-Amino-3-oxo-4-phosphonooxybutyrate => 3-Amino-2-oxopropyl phosphate. 2-Amino-3-oxo-4-phosphonooxybutyrate <=> 3-Amino-2-oxopropyl phosphate + CO2 (R07406, EC 1.1.1.262). Catalysed by 4-hydroxythreonine-4-phosphate dehydrogenase: pdxA.
  Orotate + 5-Phospho-alpha-D-ribose 1-diphosphate => Orotidine 5'-phosphate. Orotidine 5'-phosphate + Diphosphate <=> Orotate + 5-Phospho-alpha-D-ribose 1-diphosphate (R01870, EC 2.4.2.10). Catalysed by orotate phosphoribosyltransferase: pyrE (R1T43_00795).
  (2S)-Lactyl-2-diphospho-5'-guanosine + 7,8-Didemethyl-8-hydroxy-5-deazariboflavin => Coenzyme F420-0. 7,8-Didemethyl-8-hydroxy-5-deazariboflavin + (2S)-Lactyl-2-diphospho-5'-guanosine <=> Coenzyme F420-0 + GMP (R09398, EC 2.7.8.28). Catalysed by LPPG:FO 2-phospho-L-lactate transferase: cofD (R1T43_19965).
  ADP => ATP. ATP + NDP <=> ADP + Nucleoside triphosphate (R00331, EC 2.7.4.6). Catalysed by nucleoside-diphosphate kinase: ndk.
  L-Glutamate => gamma-L-Glutamyl-L-cysteine. ATP + L-Glutamate + L-Cysteine <=> ADP + Orthophosphate + gamma-L-Glutamyl-L-cysteine (R00894, EC 6.3.2.2). Catalysed by glutamate---cysteine ligase: gshA (R1T43_15150).
  Chorismate => 4-Amino-4-deoxychorismate. Chorismate + L-Glutamine <=> 4-Amino-4-deoxychorismate + L-Glutamate (R01716, EC 2.6.1.85). Catalysed by para-aminobenzoate synthetase component I: pabB (R1T43_10680).
  Enzyme N6-(dihydrolipoyl)lysine <=> Enzyme N6-(lipoyl)lysine. Enzyme N6-(dihydrolipoyl)lysine + NAD+ <=> Enzyme N6-(lipoyl)lysine + NADH + H+ (R07618, EC 1.8.1.4). Catalysed by dihydrolipoyl dehydrogenase: lpdA (R1T43_05585).
  L-Methionine => S-Adenosyl-L-methionine. Orthophosphate + Diphosphate + S-Adenosyl-L-methionine <=> ATP + L-Methionine + H2O (R00177, EC 2.5.1.6). Catalysed by S-adenosylmethionine synthetase: metK (R1T43_16815).

[Modules complete in this genome]
  Adenine ribonucleotide biosynthesis, IMP => ADP,ATP (M00049)
